Lactobacillus sp. HMSC061B07 (Tjmoutinho/Lactobacillus), a genome-scale metabolic model of Lactobacillus sp. HMSC061B07: subsystems with one or two reactions
The model file names no subsystems; reactions are grouped by the subsystem or pathway that their identifiers have in BiGG, VMH, KEGG or MetaCyc, so a group may be only a fragment of its pathway.

Limonene and pinene degradation
- H2O + NAD + trans-2-Methyl-5-isopropylhexa-2,5-dienal <=> NADH + 2 H+ + trans-2-Methyl-5-isopropylhexa-2,5-dienoic acid in the cytosol. trans-2-Methyl-5-isopropylhexa-2,5-dienal dehydrogenase (EC 1.2.1.-), encoded by 1739373_._3_._peg_._1137.
- H2O + NAD + cis-2-Methyl-5-isopropylhexa-2,5-dienal <=> NADH + 2 H+ + cis-2-Methyl-5-isopropylhexa-2,5-dienoic acid in the cytosol. cis-2-Methyl-5-isopropylhexa-2,5-dienal dehydrogenase (EC 1.2.1.-), encoded by 1739373_._3_._peg_._1137.

S-adenosyl-L-methionine cycle I
- S-Ribosylhomocysteine => Homocysteine + 4-5-dihydroxy-2-3-pentanedione in the cytosol. S-ribosylhomocysteine lyase (EC 4.4.1.21), encoded by 1739373_._3_._peg_._402.

superpathway of purines degradation in plants
- H2O + H+ + Guanosine <=> NH3 + Xanthosine in the cytosol. Guanosine aminohydrolase (EC 3.5.4.15), encoded by 1739373_._3_._peg_._319.

glycerol-3-phosphate to cytochrome bo oxidase electron transfer
- Glycerol-3-phosphate + Ubiquinone-8 => Glycerone-phosphate + Ubiquinol-8 in the cytosol. sn-glycerol 3-phosphate:ubiquinone-8 oxidoreductase (EC 1.1.5.3, 1.1.99.5), encoded by 1739373_._3_._peg_._2259.
- Glycerol-3-phosphate + 2-Demethylmenaquinone 8 => Glycerone-phosphate + 2-Demethylmenaquinol 8 in the cytosol. anaerobic glycerol-3-phosphate dehydrogenase (EC 1.1.5.3, 1.1.99.5), encoded by 1739373_._3_._peg_._2259.

superpathway of (Kdo)2-lipid A biosynthesis
- D-Arabinose5-phosphate <=> D-Ribulose5-phosphate in the cytosol. D-arabinose-5-phosphate aldose-ketose-isomerase (EC 5.3.1.13), encoded by 1739373_._3_._peg_._2888.

(aminomethyl)phosphonate degradation
- H2O + PPi => 2 Phosphate + H+ in the cytosol. diphosphate phosphohydrolase (EC 3.6.1.1), encoded by 1739373_._3_._peg_._332.

beta-Alanine metabolism
- H2O + N-Acetyl-beta-alanine <=> Acetate + beta-Alanine in the cytosol. N-Acetyl-beta-alanine amidohydrolase (EC 3.5.1.21), encoded by 1739373_._3_._peg_._1956 or 1739373_._3_._peg_._2489.
- beta-Alanyl-CoA <=> NH3 + Acrylyl-CoA in the cytosol. beta-alanyl-CoA ammonia-lyase (acryloyl-CoA-forming) (EC 4.3.1.6), encoded by 1739373_._3_._peg_._662.

Phosphonate and phosphinate metabolism
- CTP + Ciliatine <=> PPi + H+ + CMPciliatine in the cytosol. CTP:ethanolamine-phosphate cytidylyltransferase (EC 2.7.7.14), encoded by 1739373_._3_._peg_._2753.

2-deoxy-D-glucose 6-phosphate degradation
- NAD + 2-Deoxy-D-gluconate <=> NADH + H+ + 3-Dehydro-2-deoxy-D-gluconate in the cytosol. 2-deoxy-D-gluconate 3-dehydrogenase (EC 1.1.1.125), encoded by 1739373_._3_._peg_._2887.

pyruvate fermentation to opines
- H2O + NAD + beta-Alanopine <=> NADH + Pyruvate + H+ + beta-Alanine in the cytosol. N-(D-1-carboxyethyl)-beta-alanine:NAD+ oxidoreductase (beta-alanine-forming) (EC 1.5.1.26), encoded by 1739373_._3_._peg_._1163.

Fatty Acid Degradation
- 2 Acetyl-CoA <=> CoA + Acetoacetyl-CoA in the cytosol. Acetyl-CoA:acetyl-CoA C-acetyltransferase (EC 2.3.1.9), encoded by 1739373_._3_._peg_._802 or 1739373_._3_._peg_._802.
- NAD + 1-Alcohol <=> NADH + H+ + RCHO in the cytosol. primary_alcohol:NAD+ oxidoreductase (EC 1.1.1.1, 1.1.1.71), encoded by 1739373_._3_._peg_._2904 or 1739373_._3_._peg_._409.

Steroid biosynthesis
- S-Adenosyl-L-methionine + Cycloartenol <=> S-Adenosyl-homocysteine + H+ + 24-Methylenecycloartanol in the cytosol. rxn07312 (EC 2.1.1.41), encoded by 1739373_._3_._peg_._1164.
- S-Adenosyl-L-methionine + Zymosterol <=> S-Adenosyl-homocysteine + H+ + Fecosterol in the cytosol. S-Adenosyl-L-methionine:zymosterol C-methyltransferase (EC 2.1.1.41), encoded by 1739373_._3_._peg_._1164.

fructan biosynthesis
- 2 Sucrose <=> D-Glucose + 1F-beta-D-Fructosylsucrose in the cytosol. sucrose:sucrose 1'-beta-D-fructosyltransferase (EC 2.4.1.99), encoded by 1739373_._3_._peg_._2491 or 1739373_._3_._peg_._718.

glycerol degradation I
- Glycerol [cytosol] <=> Glycerol [extracellular]. glycerol transport in/out via diffusion reversible, encoded by 1739373_._3_._peg_._110 or 1739373_._3_._peg_._2258.

citrate lyase activation
- ATP + Dephospho-CoA <=> Adenine + 2'-(5''-triphosphoribosyl)-3'-dephospho-CoA in the cytosol. ATP:3'-dephospho-CoA 5-triphosphoribosyltransferase (EC 2.4.2.52, 2.7.8.25), encoded by 1739373_._3_._peg_._2521.

Clavulanic acid biosynthesis
- L-Arginine + Glyceraldehyde3-phosphate <=> Phosphate + H+ + L-N2-(2-Carboxyethyl)arginine in the cytosol. rxn03762 (EC 2.5.1.66), encoded by 1739373_._3_._peg_._924.

Aminobenzoate degradation
- H2O + Benzamide => NH3 + Benzoate in the cytosol. Acylamide aminohydrolase (EC 3.5.1.4), encoded by 1739373_._3_._peg_._1607.

Synthesis and degradation of ketone bodies
- H2O + Acetyl-CoA + Acetoacetyl-CoA => CoA + H+ + HMG-CoA in the cytosol. acetyl-CoA:acetoacetyl-CoA C-acetyltransferase (thioester-hydrolysing, carboxymethyl-forming) (EC 2.3.3.10, 4.1.3.5), encoded by 1739373_._3_._peg_._800.

Arachidonic acid metabolism
- 2 GSH + 15(S)-HPETE <=> H2O + Oxidized glutathione + 15(S)-HETE in the cytosol. Glutathione: 15-HPETE oxidoreductase (EC 1.11.1.9), encoded by 1739373_._3_._peg_._1039.
- 2 GSH + 5(S)-HPETE <=> H2O + Oxidized glutathione + 5-HETE in the cytosol. Glutathione: 5-HPETE oxidoreductase (EC 1.11.1.9), encoded by 1739373_._3_._peg_._1039.

Ether lipid metabolism
- CMP + 2 H+ + Plasmenylethanolamine <=> CDPethanolamine + 1-Alkenyl-2-acylglycerol in the cytosol. rxn07261 (EC 2.7.8.1), encoded by 1739373_._3_._peg_._824.
- CDPethanolamine + 1-Alkyl-2-acylglycerol <=> CMP + 2 H+ + 1-Alkyl-2-acylglycerophosphoethanolamine in the cytosol. CDPethanolamine:1-alkyl-2-acylglycerol ethanolaminephosphotransferase (EC 2.7.8.1), encoded by 1739373_._3_._peg_._824.

Lipoic acid metabolism
- ATP + Lipoate <=> PPi + Lipoyl-AMP in the cytosol. ATP:lipoate adenylyltransferase (EC 2.7.7.63), encoded by 1739373_._3_._peg_._3110.

succinoglycan biosynthesis
- UDP-galactose + Undecaprenylphosphate <=> UMP + alpha-D-Galactosyl-diphosphoundecaprenol in the cytosol. UDP galactose:undecaprenyl-phosphate galactose phosphotransferase (EC 2.7.8.6), encoded by 1739373_._3_._peg_._1666 or 1739373_._3_._peg_._1700 or 1739373_._3_._peg_._1705.

Selenocompound metabolism
- H+ + Selenophosphate + L-Seryl-tRNA(Sec) <=> Phosphate + L-Selenocysteinyl-tRNA(Sec) in the cytosol. selenophosphate:L-seryl-tRNASec selenium transferase (EC 2.9.1.1), encoded by 1739373_._3_._peg_._2401 or 1739373_._3_._peg_._2747.

Polycyclic aromatic hydrocarbon degradation
- H2O + NAD + 1-Hydroxy-2-naphthaldehyde <=> NADH + 2 H+ + 1-Hydroxy-2-naphthoate in the cytosol. rxn03921 (EC 1.2.1.-), encoded by 1739373_._3_._peg_._1137.
- H2O + NAD + o-Formylbenzoic acid <=> NADH + 2 H+ + Phthalate in the cytosol. 2-formylbenzoate:NAD+ oxidoreductase (EC 1.2.1.78), encoded by 1739373_._3_._peg_._1137.

Lysine degradation
- 2-Oxo-6-aminocaproate => H2O + H+ + delta1-Piperideine-2-carboxylate in the cytosol. 6-Amino-2-oxohexanoate cyclation, no gene assigned.
- H2O + NADP + Lysopine <=> NADPH + Pyruvate + L-Lysine + H+ in the cytosol. N2-(D-1-carboxylethyl)-L-lysine:NADP+ oxidoreductase (L-lysine-forming) (EC 1.5.1.16), encoded by 1739373_._3_._peg_._2488.

Flavone and flavonol biosynthesis
- S-Adenosyl-L-methionine + Apigenin <=> S-Adenosyl-homocysteine + H+ + Acacetin in the cytosol. S-Adenosyl-L-methionine:5,7,4'-trihydroxyflavone 4'-O-methyltransferase (EC 2.1.1.75), encoded by 1739373_._3_._peg_._1769.

rubber biosynthesis
- Isopentenyldiphosphate + Farnesyldiphosphate => PPi + H+ + trans,trans,cis-Geranylgeranyl diphosphate in the cytosol. Farnesyl diphosphate:Isopentenyl diphosphate farnesyl cistransferase (EC 2.5.1.-), encoded by 1739373_._3_._peg_._2860.

Nitrogen metabolism
- H2O + NADP + Nitrite <=> NADPH + H+ + Nitrate in the cytosol. nitrite:NADP+ oxidoreductase (EC 1.7.1.2, 1.7.1.3), encoded by 1739373_._3_._peg_._1022.

sophoraflavanone G biosynthesis
- DMAPP + Leachianone G <=> PPi + H+ + Sophoraflavanone G in the cytosol. dimethylallyl-diphosphate:leachianone-G 2''-dimethylallyltransferase (EC 2.5.1.71), encoded by 1739373_._3_._peg_._2783.

glycerol degradation V
- Phosphoenolpyruvate + Glycerone <=> Pyruvate + Glycerone-phosphate in the cytosol. Phosphoenolpyruvate:glycerone phosphotransferase (EC 2.7.1.121), encoded by 1739373_._3_._peg_._2139 or 1739373_._3_._peg_._2139 or 1739373_._3_._peg_._2140 or 1739373_._3_._peg_._2141.

heterolactic fermentation
- NAD + 6-Phospho-D-gluconate <=> NADH + CO2 + D-Ribulose5-phosphate in the cytosol. rxn11040 (EC 1.1.1.343, 1.1.1.44), encoded by 1739373_._3_._peg_._1367 or 1739373_._3_._peg_._2759.

ATP biosynthesis
- ADP [cytosol] + Phosphate [cytosol] + 4 H+ [extracellular] <=> H2O [cytosol] + ATP [cytosol] + 3 H+ [cytosol]. F(1)-ATPase (EC 3.6.3.14, 7.1.2.2), encoded by 1739373_._3_._peg_._2512 and 1739373_._3_._peg_._2513 and 1739373_._3_._peg_._2514 and 1739373_._3_._peg_._2515 and 1739373_._3_._peg_._2516.

D-Alanine metabolism
- L-Alanine <=> D-Alanine in the cytosol. alanine racemase (EC 5.1.1.1), encoded by 1739373_._3_._peg_._3 or 1739373_._3_._peg_._1383.
- ATP + 2 D-Alanine => ADP + Phosphate + H+ + Ala-Ala in the cytosol. D-AlanineD-Alanine ligase (ADP-forming) (EC 6.3.2.4), no gene assigned.

Lipopolysaccharide biosynthesis
- CTP + KDO => PPi + H+ + CMP-KDO in the cytosol. CTP:3-deoxy-D-manno-octulosonate cytidylyltransferase (EC 2.7.7.38), encoded by 1739373_._3_._peg_._2861.

superpathway of methylglyoxal degradation
- D-Lactate + Ubiquinone-8 => Pyruvate + Ubiquinol-8 in the cytosol. D-lactate dehydrogenase (EC 1.1.-.-, 1.1.2.4, 1.1.5.-), encoded by 1739373_._3_._peg_._1081 or 1739373_._3_._peg_._1827.

aerobic respiration I (cytochrome c)
- NADH + H+ + Ubiquinone-8 => NAD + Ubiquinol-8 in the cytosol. dihydronicotinamide adenine dinucleotide-coenzyme Q reductase (EC 1.6.5.2, 1.6.5.3, 1.6.5.9), encoded by 1739373_._3_._peg_._919.

dibenzothiophene desulfurization
- H2O + 2'-Hydroxybiphenyl-2-sulfinate <=> Sulfite + 2-Biphenylol in the cytosol. 2'-hydroxybiphenyl-2-sulfinate sulfohydrolase (EC 3.13.1.3), encoded by 1739373_._3_._peg_._2057 or 1739373_._3_._peg_._2058 or 1739373_._3_._peg_._2901.

lactose degradation II
- H2O + 3-Ketolactose <=> beta-D-Glucose + 3-Keto-beta-D-galactose in the cytosol. 3-Ketolactose galactohydrolase (EC 3.2.1.23), encoded by 1739373_._3_._peg_._1957.

Carotenoid biosynthesis
- Violaxanthin <=> Neoxanthin in the cytosol. violaxanthin-neoxanthin isomerase (epoxide-opening) (EC 5.3.99.9), encoded by 1739373_._3_._peg_._1804 or 1739373_._3_._peg_._261.
- 9'-cis-Neoxanthin <=> 9-cis-Violaxanthin in the cytosol. violaxanthin-neoxanthin isomerase (epoxide-opening) (EC 5.3.99.9), encoded by 1739373_._3_._peg_._1804 or 1739373_._3_._peg_._261.

Cyanoamino acid metabolism
- (Z)-Phenylacetaldehyde oxime <=> H2O + Benzyl cyanide in the cytosol. (Z)-phenylacetaldehyde-oxime hydro-lyase (EC 4.99.1.7), encoded by 1739373_._3_._peg_._3.

ophiobolin F biosynthesis
- Isopentenyldiphosphate + Geranylgeranyl diphosphate => PPi + H+ + pendp in the cytosol. geranylgeranyl-diphosphate:isopentenyl-diphosphate transtransferase (EC 2.5.1.81), encoded by (1739373_._3_._peg_._1837 or 1739373_._3_._peg_._304) or 1739373_._3_._peg_._305.

Metabolism of xenobiotics by cytochrome P450
- NADH + H+ + Chloral hydrate <=> H2O + NAD + Trichloroethanol in the cytosol. Trichloroethanol:NAD+ oxidoreductase (EC 1.1.1.1), encoded by 1739373_._3_._peg_._2904 or 1739373_._3_._peg_._409.

Glycosphingolipid biosynthesis - ganglio series
- CMP-N-acetylneuraminate + GM3 <=> CMP + H+ + GD3 in the cytosol. CMP-N-acetylneuraminate:alpha-N-acetylneuraminyl-2,3-beta-D-galactoside alpha-2,8-N-acetylneuraminyltransferase (EC 2.4.99.8), encoded by 1739373_._3_._peg_._2803.
- H2O + GM1 <=> Galactose + GM2 in the cytosol. D-Galactosyl-N-acetyl-D-galactosaminyl-(N-acetylneuraminyl)-D- galactosyl-D-glucosylceramide galactohydrolase (EC 3.2.1.23), encoded by 1739373_._3_._peg_._1957.

Benzoate degradation
- H+ + 4-Carboxymuconolactone => CO2 + 3-oxoadipate-enol-lactone in the cytosol. 4-Carboxymuconolactone carboxy-lyase (EC 4.1.1.44), encoded by 1739373_._3_._peg_._1474 or 1739373_._3_._peg_._1475.
- H2O + NADP + CO2 + Quinol => NADPH + O2 + 2 H+ + 4-Hydroxybenzoate in the cytosol. 4-hydroxybenzoate,NADPH:oxygen oxidoreductase (1-hydroxylating, decarboxylating) (EC 1.14.13.64), no gene assigned.

long-chain fatty acid activation
- ATP + CoA + ocdca => PPi + AMP + H+ + strcoa in the cytosol. acyl-coenzyme A ligase (EC 6.2.1.3), encoded by 1739373_._3_._peg_._150.
- ATP + CoA + Myristic acid => PPi + AMP + H+ + Myristoyl-CoA in the cytosol. acyl-coenzyme A ligase (EC 6.2.1.3), encoded by 1739373_._3_._peg_._150.

vicianin bioactivation
- Mandelonitrile + Vicianose <=> H2O + (R)-Vicianin in the cytosol. rxn02604 (EC 3.2.1.119), encoded by 1739373_._3_._peg_._2073 or 1739373_._3_._peg_._2094 or 1739373_._3_._peg_._2876.

L-lysine biosynthesis V
- NADPH + H+ + N2-Acetyl-L-aminoadipyl-delta-phosphate => NADP + Phosphate + N2-Acetyl-L-aminoadipate semialdehyde in the cytosol. rxn04658 (EC 1.2.1.-), encoded by 1739373_._3_._peg_._1137.

superpathway of cytosolic glycolysis (plants), pyruvate dehydrogenase and TCA cycle
- NAD + CoA + 2-Oxoglutarate <=> NADH + CO2 + Succinyl-CoA in the cytosol. 2-Oxoglutarate dehydrogenase complex (EC 1.2.1.M9, 1.2.4.2, 1.8.1.4), encoded by 1739373_._3_._peg_._2160.

Drug metabolism - other enzymes
- PRPP + 5-FU <=> PPi + 5-Fluorouridine monophosphate in the cytosol. 5-fluorouridine monophosphate:diphosphate phospho-alpha-D-ribosyl-transferase (EC 2.4.2.10), encoded by 1739373_._3_._peg_._2675.
- H2O + H+ + 5'-Deoxy-5-fluorocytidine <=> NH3 + Doxifluridine in the cytosol. 5'-deoxy-5-fluorocytidine aminohydrolase (EC 3.5.4.5), encoded by 1739373_._3_._peg_._2800.

Styrene degradation
- H2O + Acrylamide => NH3 + Acrylate in the cytosol. AMID5 (EC 3.5.1.4), encoded by 1739373_._3_._peg_._1607.

C5-Branched dibasic acid metabolism
- CO2 + 2-Oxobutyrate <=> H+ + Methyloxaloacetate in the cytosol. methyloxaloacetate carboxy-lyase (2-oxobutanoate-forming) (EC 4.1.1.3), encoded by 1739373_._3_._peg_._3089.

Tyrosine metabolism
- O2 + 2 p-hydroxyphenylpyruvate <=> 2 CO2 + 2 4-Hydroxyphenylacetate in the cytosol. 4-Hydroxyphenylpyruvate:oxygen oxidoreductase (decarboxylating) (EC 1.2.3.13), encoded by 1739373_._3_._peg_._1811 or 1739373_._3_._peg_._798.
- NAD + 3,4-Dihydroxyphenylethyleneglycol <=> NADH + H+ + 3,4-Dihydroxymandelaldehyde in the cytosol. 3,4-Dihydroxyphenylethyleneglycol:NAD+ oxidoreductase (EC 1.1.1.1), encoded by 1739373_._3_._peg_._2904 or 1739373_._3_._peg_._409.

sedoheptulose bisphosphate bypass
- ATP + Sedoheptulose7-phosphate <=> ADP + H+ + Sedoheptulose 1,7-bisphosphate in the cytosol. ATP:Sedoheptulose 7-phosphate 1-phosphotransferase (EC 2.7.1.11), encoded by 1739373_._3_._peg_._1187 or 1739373_._3_._peg_._1466.

pentose phosphate pathway (oxidative branch) I
- NADP + D-glucose-6-phosphate <=> NADPH + H+ + 6-phospho-D-glucono-1-5-lactone in the cytosol. D-glucose-6-phosphate:NADP+ 1-oxidoreductase (EC 1.1.1.363, 1.1.1.49), encoded by 1739373_._3_._peg_._411.

2'-deoxymugineic acid phytosiderophore biosynthesis
- 3 S-Adenosyl-L-methionine <=> 4 H+ + 3 5-Methylthioadenosine + Nicotianamine in the cytosol. S-adenosyl-L-methionine:S-adenosyl-L-methionine 3-amino-3-carboxypropyltransferase (EC 2.5.1.43), encoded by 1739373_._3_._peg_._2191.

superpathway of pentose and pentitol degradation
- D-Arabinonate <=> H2O + 2-Dehydro-3-deoxy-D-xylonate in the cytosol. D-Arabinonate hydro-lyase (EC 4.2.1.5), encoded by 1739373_._3_._peg_._2136.

enterobacterial common antigen biosynthesis
- UDP-N-acetylglucosamine + Undecaprenylphosphate => UMP + Undecaprenyl diphospho N-acetyl-glucosamine in the cytosol. UDP-N-acetyl-D-glucosamine:undecaprenyl-phosphate N-acetyl-D-glucosamine phosphotransferase (EC 2.7.8.33), no gene assigned.

superpathway of chorismate metabolism
- 1-4-Dihydroxy-2-naphthoate + Farnesylfarnesylgeraniol => CO2 + PPi + 2-Demethylmenaquinol 8 in the cytosol. 1,4-dihydroxy-2-naphthoate octaprenyltransferase (EC 2.5.1.74), no gene assigned.
- S-Adenosyl-L-methionine + 2-Demethylmenaquinol 8 => S-Adenosyl-homocysteine + H+ + Menaquinol 8 in the cytosol. S-adenosylmethione:2-demthylmenaquinole methyltransferase (menaquinone 8) (EC 2.1.1.163), no gene assigned.

L-isoleucine degradation I
- NAD + CoA + 3MOP => NADH + CO2 + 2-Methylbutyryl-CoA in the cytosol. (S)-3-methyl-2-oxopentanoate:NAD+ 2-oxidoreductase (CoA-methylbutanoylating) (EC 1.2.1.-, 1.2.1.25), no gene assigned.

glycine betaine biosynthesis IV (from glycine)
- S-Adenosyl-homocysteine + H+ + BET => S-Adenosyl-L-methionine + Dimethylglycine in the cytosol. S-adenosyl-L-methionine:N,N-dimethylglycine N-methyltransferase (EC 2.1.1.-, 2.1.1.157, 2.1.1.161), no gene assigned.
- S-Adenosyl-homocysteine + H+ + Dimethylglycine => S-Adenosyl-L-methionine + Sarcosine in the cytosol. S-adenosyl-L-methionine:sarcosine N-methyltransferase (EC 2.1.1.-, 2.1.1.156, 2.1.1.157), no gene assigned.

L-leucine degradation I
- NAD + CoA + 4MOP => NADH + CO2 + Isovaleryl-CoA in the cytosol. 4-methyl-2-oxopentanoate:NAD+ oxidoreductase (CoA-mehtylpropanoylating) (EC 1.2.1.25), no gene assigned.

poly(ribitol phosphate) wall teichoic acid biosynthesis I (B. subtilis)
- UDP-N-acetyl-D-mannosamine + Undecaprenyl diphospho N-acetyl-glucosamine => UDP + N-Acetyl-beta-D-mannosaminyl-1,4-N-acetyl-D- glucosaminyldiphosphoundecaprenol in the cytosol. UDP-N-acetyl-D-mannosamine:N-acetyl-beta-D-glucosaminyldiphosphoundecaprenol beta-1,4-N-acetylmannosaminyltransferase (EC 2.4.1.187), no gene assigned.